Butanoate metabolism in an organism or community that the file does not name
Subsystem of SRR9206137.asm1 (Gibbons-Lab/2021_microbiome_course_data), a genome-scale metabolic model of an organism or community that the file does not name. It holds 17 reactions and 20 genes.
The model file names no subsystems; reactions are grouped by the subsystem or pathway that their identifiers have in BiGG, VMH, KEGG or MetaCyc, so a group may be only a fragment of its pathway.

reaction | equation | compartment | EC | gene rule | PMID
AAAN | Acetaldehyde + Acetyl-CoA + H+ + NADH <-> S-acetoin + CoA + NAD+ | cytosol | - | k141_47_75 and k141_73_28 | -
ALCD4y: Alcohol dehydrogenase (butanol) NADP depnedent | Butanol + NADP+ -> Butanal + H+ + NADPH | cytosol | 1.1.1.-, 1.1.1.1, 1.1.1.188, 1.1.1.2, 1.1.1.21 | k141_91_66 | -
BTS: Butanol synthase | Butanal + H+ + NADH <-> 1-Butanol + NAD+ | cytosol | 1.1.1.- | k141_101_36 or k141_105_113 or k141_154_38 or k141_91_66 or k141_94_35 | -
BTS_nadph: Butanol synthase (NADPH) | Butanal + H+ + NADPH -> 1-Butanol + NADP+ | cytosol | 1.1.1.-, 1.1.1.1, 1.1.1.188, 1.1.1.2, 1.1.1.21 | k141_91_66 | -
BDH: 3-HYDROXYBUTYRATE-DEHYDROGENASE-RXN | (R)-3-Hydroxybutanoate + NAD+ <-> Acetoacetate + H+ + NADH | cytosol | 1.1.1.30 | k141_47_123 or k141_87_9 | -
BTDD_RR: R R  butanediol dehydrogenase | R R 2 3 Butanediol + NAD+ <-> R Acetoin + H+ + NADH | cytosol | 1.1.1.4 | k141_62_102 or k141_74_47 or k141_94_13 or k141_98_97 | -
ACTD: Acetoin dehydrogenase | R Acetoin + NAD+ -> Diacetyl + H+ + NADH | cytosol | 1.1.1.303 | k141_87_9 | -
ACTD_1 | Diacetyl + NADH + H+ -> R Acetoin + NAD+ | cytosol | - | k141_91_80 | -
ACTDa: Acetoin dehydrogenase | R Acetoin + NADP+ -> Diacetyl + H+ + NADPH | cytosol | - | k141_87_9 | -
SAOR | Diacetyl + NADH + H+ -> S-acetoin + NAD+ | cytosol | - | k141_91_80 | -
BUTKr: Butyrate kinase | ATP + Butyrate (n-C4:0) <-> ADP + Butanoyl phosphate | cytosol | 2.7.2.7 | k141_117_34 | -
PBUTT: Phosphate butyryltransferase | Butanoyl-CoA + Phosphate <-> Butanoyl phosphate + CoA | cytosol | 2.3.1.19 | k141_117_33 or k141_62_28 | -
HCO3E: HCO3 equilibration reaction | CO2 + H2O <-> H+ + Bicarbonate | cytosol | 4.2.1.1 | k141_47_59 or k141_7_180 (can also be spontaneous) | -
T2ECR | Crotonoyl-CoA + H+ + NADPH -> Butanoyl-CoA + NADP+ | cytosol | - | k141_7_278 | -
BNOCA | Butanoyl-CoA + H+ + NADPH -> Butanal + CoA + NADP+ | cytosol | - | k141_91_66 | -
BTCOARx: Butyryl-coA reductase (NADH) | Butanoyl-CoA + H+ + NADH -> Butanal + CoA + NAD+ | cytosol | 1.2.1.10, 1.2.1.57, 1.2.1.87 | k141_91_66 | -
VACOAI_2 | 4 H+ + Vinylacetyl-CoA <-> Crotonyl-CoA | cytosol | - | - | -